Reactions with no subsystem in Borreliella burgdorferi B31 (part 1 of 2)
Subsystem of Borrelia burgdorferi B31 SEED model (ModelSEED/ProjectNotebooks), a genome-scale metabolic model of Borreliella burgdorferi B31. It holds 318 reactions and 172 genes.

1. EX_cpd00254_b
   Mg ⇌  (extracellular)

2. EX_cpd11582_b
   ala-L-Thr-L ⇌  (extracellular)

3. EX_cpd00220_b
   Riboflavin ⇌  (extracellular)

4. EX_cpd00073_b
   Urea ⇌  (extracellular)

5. EX_cpd00249_b
   Uridine ⇌  (extracellular)

6. EX_cpd00067_b
   H+ ⇌  (extracellular)

7. EX_cpd11590_b
   met-L-ala-L ⇌  (extracellular)

8. EX_cpd00971_b
   Na+ ⇌  (extracellular)

9. EX_cpd00034_b
   Zn2+ ⇌  (extracellular)

10. EX_cpd15604_b
   Gly-Leu ⇌  (extracellular)

11. EX_cpd00322_b
   L-Isoleucine ⇌  (extracellular)

12. EX_cpd00516_b
   meso-2,6-Diaminopimelate ⇌  (extracellular)

13. EX_cpd00149_b
   Co2+ ⇌  (extracellular)

14. EX_cpd11580_b
   Gly-Gln ⇌  (extracellular)

15. EX_cpd00226_b
   HYXN ⇌  (extracellular)

16. EX_cpd00129_b
   L-Proline ⇌  (extracellular)

17. EX_cpd00063_b
   Ca2+ ⇌  (extracellular)

18. EX_cpd11583_b
   Ala-Leu ⇌  (extracellular)

19. EX_cpd00355_b
   Nicotinamide ribonucleotide ⇌  (extracellular)

20. EX_cpd00007_b
   O2 ⇌  (extracellular)

21. EX_cpd11586_b
   ala-L-glu-L ⇌  (extracellular)

22. EX_cpd00001_b
   H2O ⇌  (extracellular)

23. EX_cpd00027_b
   D-Glucose ⇌  (extracellular)

24. EX_cpd00058_b
   Cu2+ ⇌  (extracellular)

25. EX_cpd11589_b
   gly-asp-L ⇌  (extracellular)

26. EX_cpd00051_b
   L-Arginine ⇌  (extracellular)

27. EX_cpd15603_b
   Gly-Cys ⇌  (extracellular)

28. EX_cpd03847_b
   Myristic acid ⇌  (extracellular)

29. EX_cpd11588_b
   gly-pro-L ⇌  (extracellular)

30. EX_cpd00159_b
   L-Lactate ⇌  (extracellular)

31. EX_cpd00644_b
   PAN ⇌  (extracellular)

32. EX_cpd00011_b
   CO2 ⇌  (extracellular)

33. EX_cpd00048_b
   Sulfate ⇌  (extracellular)

34. EX_cpd11585_b
   L-alanylglycine ⇌  (extracellular)

35. EX_cpd00082_b
   D-Fructose ⇌  (extracellular)

36. EX_cpd00205_b
   K+ ⇌  (extracellular)

37. EX_cpd01242_b
   Thyminose ⇌  (extracellular)

38. EX_cpd00023_b
   L-Glutamate ⇌  (extracellular)

39. EX_cpd11416_b
   Biomass ⇌  (extracellular)

40. EX_cpd11584_b
   Ala-His ⇌  (extracellular)

41. EX_cpd15605_b
   Gly-Phe ⇌  (extracellular)

42. EX_cpd00264_b
   Spermidine ⇌  (extracellular)

43. EX_cpd00105_b
   D-Ribose ⇌  (extracellular)

44. EX_cpd00540_b
   BET ⇌  (extracellular)

45. EX_cpd00064_b
   Ornithine ⇌  (extracellular)

46. EX_cpd11593_b
   ala-L-asp-L ⇌  (extracellular)

47. EX_cpd00156_b
   L-Valine ⇌  (extracellular)

48. EX_cpd00099_b
   Cl- ⇌  (extracellular)

49. EX_cpd15606_b
   Gly-Tyr ⇌  (extracellular)

50. EX_cpd00009_b
   Phosphate ⇌  (extracellular)

51. EX_cpd11592_b
   gly-glu-L ⇌  (extracellular)

52. EX_cpd00100_b
   Glycerol ⇌  (extracellular)

53. EX_cpd00065_b
   L-Tryptophan ⇌  (extracellular)

54. EX_cpd11581_b
   gly-asn-L ⇌  (extracellular)

55. EX_cpd00122_b
   N-Acetyl-D-glucosamine ⇌  (extracellular)

56. EX_cpd10516_b
   fe3 ⇌  (extracellular)

57. EX_cpd00118_b
   Putrescine ⇌  (extracellular)

58. EX_cpd10515_b
   Fe2+ ⇌  (extracellular)

59. EX_cpd00030_b
   Mn2+ ⇌  (extracellular)

60. EX_cpd01017_b
   Cys-Gly ⇌  (extracellular)

61. EX_cpd11591_b
   Gly-Met ⇌  (extracellular)

62. EX_cpd11587_b
   Ala-Gln ⇌  (extracellular)

63. NADH dehydrogenase (menaquinone-8 & 0 protons), EC 1.6.5.3
   NADH + H+ + Menaquinone 8 → NAD + Menaquinol 8  (cytosol)
   Genes: peg.1112

64. NAD kinase (dTTP), EC 2.7.1.23
   NAD + TTP ⇌ NADP + dTDP  (cytosol)
   Genes: peg.695

65. rhamnosyltransferase I (LPS core biosynthesis)
   dTDP-rhamnose + kdo-phospho-heptosyl-phospho-heptosyl-heptosyl-kdo2-lipidA ⇌ dTDP + inner core oligosaccharide lipid A  (cytosol)
   Genes: INITIAL GAP FILLING

66. glucosyltransferase I (LPS core synthesis), EC 2.4.1.-
   UDP-glucose + inner core oligosaccharide lipid A ⇌ UDP + glucosyl-inner core oligosaccharide lipid A  (cytosol)
   Genes: INITIAL GAP FILLING

67. galactosyltransferase I (LPS core synthesis), EC 2.4.1.-
   UDP-glucose + glucosyl-inner core oligosaccharide lipid A ⇌ UDP + galactosyl-glucosyl-inner core oligosaccharide lipid A  (cytosol)
   Genes: INITIAL GAP FILLING

68. glucosyltransferase II (LPS core synthesis), EC 2.4.1.-
   UDP-glucose + galactosyl-glucosyl-inner core oligosaccharide lipid A ⇌ UDP + glucosyl-galactosyl-glucosyl-inner core oligosaccharide lipid A  (cytosol)
   Genes: INITIAL GAP FILLING

69. glucosyltransferase III (LPS core synthesis), EC 2.4.1.-
   UDP-glucose + glucosyl-galactosyl-glucosyl-inner core oligosaccharide lipid A ⇌ UDP + glucosyl-glucosyl-galactosyl-glucosyl-inner core oligosaccharide lipid A  (cytosol)
   Genes: INITIAL GAP FILLING

70. heptosyltransferase IV (LPS core synthesis), EC 2.4.1.56
   ADP-L-glycero-D-manno-heptose + glucosyl-glucosyl-galactosyl-glucosyl-inner core oligosaccharide lipid A ⇌ ADP + core oligosaccharide lipid A  (cytosol)
   Genes: INITIAL GAP FILLING

71. Biomass
   40 H2O + 40 ATP + 4.5775e-06 NAD + 4.08948e-06 NADP + 3.96637e-06 CoA + 1.72176e-05 PPi + 3.87012e-06 FAD + 1.23183e-05 Pyridoxal phosphate + 7.59474e-06 S-Adenosyl-L-methionine + 8.7581e-06 AMP + 5.50964e-05 Mn2+ + 6.87144e-06 GDP + 4.662e-05 Zn2+ + 5.82751e-06 GTP + 9.41088e-06 CMP + 3.15657e-05 Sulfate + 6.31313e-06 CTP + 4.81e-05 Cu2+ + 7.57576e-05 Ca2+ + 7.55687e-06 CDP + 8.65801e-05 Cl- + 3.367e-05 Putrescine + 8.371e-06 GMP + 5.13611e-05 Co2+ + 7.77001e-05 K+ + 8.05932e-06 Riboflavin + 0.000126263 Mg + 2.0475e-05 Spermidine + 6.76407e-05 Bactoprenyl diphosphate + 5.41126e-05 Fe2+ + 5.41126e-05 fe3 + 0.025 DNA + 0.05 mRNA + 0.5 Protein + 8.48824e-06 ACP + 1.49844e-05 core oligosaccharide lipid A + 3.15338e-05 Peptidoglycan polymer (n subunits) → 40 ADP + 40 Phosphate + 40 H+ + Biomass + 8.48824e-06 apo-ACP + 3.15338e-05 Peptidoglycan polymer (n-1 subunits)  (cytosol)
   Genes: BOF

72. [Acyl-carrier-protein] 4'-pantetheine-phosphohydrolase, EC 3.1.4.14
   H2O + ACP ⇌ Phosphopantetheine + apo-ACP  (cytosol)
   Genes: GAP FILLING

73. Peptidoglycan subunit synthesis
   Undecaprenyl-diphospho-N-acetylmuramoyl--N-acetylglucosamine-L-ala-D-glu-meso-2-6-diaminopimeloyl-D-ala-D-ala + Peptidoglycan polymer (n-1 subunits) ⇌ Bactoprenyl diphosphate + Peptidoglycan polymer (n subunits)  (cytosol)
   Genes: peg.1116

74. anteisoheptadecanoyl-1-acylglycerol-3-phosphate O-acyltransferase, EC 2.3.1.51
   fa12coa + 1-anteisoheptadecanoyl-sn-glycerol 3-phosphate → CoA + 1,2-dianteisoheptadecanoyl-sn-glycerol 3-phosphate  (cytosol)
   Genes: peg.421

75. anteisoheptadecanoyl-phosphatidate cytidylyltransferase, EC 2.7.7.41
   CTP + 1,2-dianteisoheptadecanoyl-sn-glycerol 3-phosphate ⇌ PPi + CDP-1,2-dianteisoheptadecanoylglycerol  (cytosol)
   Genes: peg.1346 or peg.378 or peg.503

76. anteisoheptadecanoyl-CDPdiacylglycerol-serine O-phosphatidyltransferase, EC 2.7.8.8
   L-Serine + CDP-1,2-dianteisoheptadecanoylglycerol → CMP + H+ + Dianteisoheptadecanoylphosphatidylserine  (cytosol)
   Genes: peg.633

77. anteisoheptadecanoyl-CDPdiacylglycerol:sn-glycerol-3-phosphate 3-phosphatidyltransferase, EC 2.7.8.5
   Glycerol-3-phosphate + CDP-1,2-dianteisoheptadecanoylglycerol ⇌ CMP + Dianteisoheptadecanoylphosphatidylglycerophosphate  (cytosol)
   Genes: peg.1105

78. 1-tetradecanoyl-sn-glycerol 3-phosphate O-acyltransferase (n-C12:0), EC 2.3.1.51
   Dodecanoyl-ACP + 1-dodecanoyl-sn-glycerol 3-phosphate → ACP + 1,2-didodecanoyl-sn-glycerol 3-phosphate  (cytosol)
   Genes: peg.421

79. malonyl-ACP:[acyl-carrier-protein] transferase, EC 2.3.1.0
   Malonyl-CoA + ACP ⇌ CoA + Malonyl-acyl-carrierprotein-  (cytosol)
   Genes: GAP FILLING

80. dodecanoyl-[acyl-carrier-protein]:malonyl-[acyl-carrier-protein], EC 2.3.1.41
   H+ + Dodecanoyl-ACP + Malonyl-acyl-carrierprotein- → CO2 + 3-oxotetradecanoyl-acp + ACP  (cytosol)
   Genes: GAP FILLING

81. (3R)-3-Hydroxytetradecanoyl-[acyl-carrier-protein]:NADP+, EC 1.1.1.100
   NADP + HMA ⇌ NADPH + H+ + 3-oxotetradecanoyl-acp  (cytosol)
   Genes: GAP FILLING

82. acyl-[acyl-carrier-protein] synthetase (n-C14:0), EC 6.2.1.20
   ATP + H+ + Myristic acid + ACP → PPi + AMP + Myristoyl-ACP  (cytosol)
   Genes: GAP FILLING

83. 1-tetradecanoyl-sn-glycerol 3-phosphate O-acyltransferase (n-C14:0), EC 2.3.1.51
   Myristoyl-ACP + 1-tetradecanoyl-sn-glycerol 3-phosphate → ACP + 1,2-ditetradecanoyl-sn-glycerol 3-phosphate  (cytosol)
   Genes: peg.421

84. fatty-acyl-ACP synthase (n-C14:0ACP), mitochondrial
   2 NADPH + 3 H+ + Dodecanoyl-ACP + Malonyl-acyl-carrierprotein- ⇌ H2O + 2 NADP + CO2 + Myristoyl-ACP + ACP  (cytosol)
   Genes: GAP FILLING

85. Endotoxin Synthesis (myristoyl transferase), EC 2.3.1.-
   Lauroyl-KDO2-lipid IV(A) + Myristoyl-ACP → kdo2-lipid a + ACP  (cytosol)
   Genes: INITIAL GAP FILLING

86. heptosyltransferase I (LPS core synthesis), EC 2.4.1.-
   kdo2-lipid a + ADP-L-glycero-D-manno-heptose ⇌ ADP + heptosyl-kdo2-lipidA  (cytosol)
   Genes: INITIAL GAP FILLING

87. heptosyltransferase II (LPS core synthesis), EC 2.4.1.-
   ADP-L-glycero-D-manno-heptose + heptosyl-kdo2-lipidA ⇌ ADP + heptosyl-heptosyl-kdo2-lipidA  (cytosol)
   Genes: INITIAL GAP FILLING

88. LPS heptose kinase I (LPS core synthesis), EC 2.7.-.-
   ATP + heptosyl-heptosyl-kdo2-lipidA ⇌ ADP + phospho-heptosyl-heptosyl-kdo2-lipidA  (cytosol)
   Genes: INITIAL GAP FILLING

89. heptosyltransferase III (LPS core synthesis), EC 2.4.1.-
   ADP-L-glycero-D-manno-heptose + phospho-heptosyl-heptosyl-kdo2-lipidA ⇌ ADP + heptosyl-phospho-heptosyl-heptosyl-kdo2-lipidA  (cytosol)
   Genes: INITIAL GAP FILLING

90. LPS heptose kinase II (LPS core synthesis)
   ATP + heptosyl-phospho-heptosyl-heptosyl-kdo2-lipidA ⇌ ADP + phospho-heptosyl-phospho-heptosyl-heptosyl-kdo2-lipidA  (cytosol)
   Genes: INITIAL GAP FILLING

91. 3-deoxy-D-manno-octulosonic acid transferase III (LPS core biosynthesis)
   CMP-KDO + phospho-heptosyl-phospho-heptosyl-heptosyl-kdo2-lipidA ⇌ CMP + kdo-phospho-heptosyl-phospho-heptosyl-heptosyl-kdo2-lipidA  (cytosol)
   Genes: INITIAL GAP FILLING

92. CDP-diacylglycerol synthetase (n-C14:0), EC 2.7.7.41
   CTP + 1,2-ditetradecanoyl-sn-glycerol 3-phosphate ⇌ PPi + CDP-1,2-ditetradecanoylglycerol  (cytosol)
   Genes: peg.1346 or peg.378 or peg.503

93. Phosphatidylserine syntase (n-C14:0), EC 2.7.8.8
   L-Serine + CDP-1,2-ditetradecanoylglycerol → CMP + H+ + phosphatidylserine ditetradecanoyl  (cytosol)
   Genes: peg.633

94. Phosphatidylglycerol synthase (n-C14:0), EC 2.7.8.5
   Glycerol-3-phosphate + CDP-1,2-ditetradecanoylglycerol ⇌ CMP + Phosphatidylglycerophosphate ditetradecanoyl  (cytosol)
   Genes: peg.1105

95. CDP-diacylglycerol synthetase (n-C12:0), EC 2.7.7.41
   CTP + 1,2-didodecanoyl-sn-glycerol 3-phosphate ⇌ PPi + CDP-1,2-didodecanoylglycerol  (cytosol)
   Genes: peg.1346 or peg.378 or peg.503

96. Phosphatidylserine syntase (n-C12:0), EC 2.7.8.8
   L-Serine + CDP-1,2-didodecanoylglycerol → CMP + H+ + phosphatidylserine didodecanoyl  (cytosol)
   Genes: peg.633

97. Phosphatidylglycerol synthase (n-C12:0), EC 2.7.8.5
   Glycerol-3-phosphate + CDP-1,2-didodecanoylglycerol ⇌ CMP + Phosphatidylglycerophosphate didodecanoyl  (cytosol)
   Genes: peg.1105

98. GLUt2
   L-Glutamate [extracellular] + H+ [extracellular] ⇌ L-Glutamate [cytosol] + H+ [cytosol]
   Genes: peg.1113

99. aminopeptidase
   H2O + gly-glu-L ⇌ L-Glutamate + Glycine  (cytosol)
   Genes: peg.489 or peg.992

100. aminopeptidase
   H2O + ala-L-glu-L ⇌ L-Glutamate + L-Alanine  (cytosol)
   Genes: peg.489 or peg.992

101. GLUt4i
   L-Glutamate [extracellular] + Na+ [extracellular] ⇌ L-Glutamate [cytosol] + Na+ [cytosol]
   Genes: peg.1113

102. Protein synthesis (B. subtilis)
   0.4928 L-Glutamate + 0.7723 Glycine + 0.5051 L-Alanine + 0.6114 L-Lysine + 0.2801 L-Aspartate + 0.3653 L-Arginine + 0.4928 L-Glutamine + 0.4091 L-Serine + 0.2145 L-Methionine + 0.1028 L-Tryptophan + 0.3329 L-Phenylalanine + 0.2097 L-Tyrosine + 0.1073 L-Cysteine + 0.6555 L-Leucine + 0.1546 L-Histidine + 0.3041 L-Proline + 0.2801 L-Asparagine + 0.5807 L-Valine + 0.3526 L-Threonine + 0.5107 L-Isoleucine ⇌ Protein  (cytosol)
   Genes: peg.1079 and peg.1083 and peg.1087 and peg.1104 and peg.1122 and peg.1162 and peg.1164 and peg.1172 and peg.1188 and peg.1217 and peg.389 and peg.448 and peg.485 and peg.496 and peg.497 and peg.499 and peg.507 and peg.519 and peg.572 and peg.573 and peg.604 and peg.610 and peg.613 and peg.617 and peg.635 and peg.640 and peg.722 and peg.723 and peg.725 and peg.726 and peg.727 and peg.734 and peg.754 and peg.756 and peg.770 and peg.771 and peg.774 and peg.775 and peg.776 and peg.780 and peg.786 and peg.824 and peg.830 and peg.861 and peg.862 and peg.863 and peg.864 and peg.865 and peg.866 and peg.867 and peg.868 and peg.869 and peg.870 and peg.871 and peg.872 and peg.873 and peg.874 and peg.875 and peg.876 and peg.877 and peg.878 and peg.879 and peg.880 and peg.881 and peg.883 and peg.884 and peg.885 and peg.887 and peg.897 and peg.898 and peg.971 and peg.978 and peg.983 and peg.999

103. L-Glutamate:NADP+ oxidoreductase (transaminating), EC 1.4.1.13
   NADP + 2 L-Glutamate ⇌ NADPH + 2-Oxoglutarate + L-Glutamine + H+  (cytosol)
   Genes: GAP FILLING

104. L-Alanine:2-oxoglutarate aminotransferase, EC 2.6.1.2
   2-Oxoglutarate + L-Alanine ⇌ Pyruvate + L-Glutamate  (cytosol)
   Genes: GAP FILLING

105. Glucose-phosphotransferase (PTS) system, EC 2.7.1.69
   D-Glucose [extracellular] + Phosphoenolpyruvate [cytosol] ⇌ Pyruvate [cytosol] + D-glucose-6-phosphate [cytosol]
   Genes: peg.1629 and peg.943

106. D-fructose transport via PEP:Pyr PTS, EC 2.7.1.69
   Phosphoenolpyruvate [cytosol] + D-Fructose [extracellular] ⇌ Pyruvate [cytosol] + D-fructose-1-phosphate [cytosol]
   Genes: peg.1013 or peg.792

107. N-Acetyl-D-glucosamine transport via PEP:Pyr PTS
   Phosphoenolpyruvate [cytosol] + N-Acetyl-D-glucosamine [extracellular] ⇌ Pyruvate [cytosol] + N-Acetyl-D-glucosamine 6-phosphate [cytosol]
   Genes: peg.1029

108. Acetyl-CoA:formate C-acetyltransferase, EC 2.3.1.54
   Acetyl-CoA + Formate ⇌ CoA + Pyruvate  (cytosol)
   Genes: GAP FILLING

109. D-Fructose 1-phosphate D-glyceraldehyde-3-phosphate-lyase, EC 4.1.2.13
   D-fructose-1-phosphate ⇌ Glycerone-phosphate + D-Glyceraldehyde  (cytosol)
   Genes: peg.829

110. alpha-D-Glucose 6-phosphate ketol-isomerase, EC 5.1.3.15
   D-glucose-6-phosphate ⇌ beta-D-Glucose 6-phosphate  (cytosol)
   Genes: peg.1114

111. alpha-D-Glucose 1-phosphate 1,6-phosphomutase, EC 5.4.2.2
   Glucose-1-phosphate ⇌ D-glucose-6-phosphate  (cytosol)
   Genes: GAP FILLING

112. L-Glutamate 5-semialdehyde:NAD+ oxidoreductase, EC 1.5.1.12
   H2O + NAD + L-Glutamate5-semialdehyde ⇌ NADH + L-Glutamate + 2 H+  (cytosol)
   Genes: GAP FILLING

113. L-Ornithine:2-oxo-acid aminotransferase, EC 2.6.1.13
   2-Oxoglutarate + Ornithine ⇌ L-Glutamate + L-Glutamate5-semialdehyde  (cytosol)
   Genes: GAP FILLING

114. L-Glutamine:D-fructose-6-phosphate aminotransferase (hexose, EC 2.6.1.16
   L-Glutamine + D-fructose-6-phosphate ⇌ L-Glutamate + D-Glucosamine phosphate  (cytosol)
   Genes: GAP FILLING

115. L-glutamate 5-semialdehyde dehydratase (spontaneous)
   L-Glutamate5-semialdehyde → H2O + H+ + 1-Pyrroline-5-carboxylate  (cytosol)
   Genes: none (spontaneous)

116. aminopeptidase, EC 3.4.11.2
   H2O + Ala-Gln ⇌ L-Alanine + L-Glutamine  (cytosol)
   Genes: peg.489 or peg.992

117. aminopeptidase
   H2O + H+ + met-L-ala-L ⇌ L-Alanine + L-Methionine  (cytosol)
   Genes: peg.489 or peg.992

118. aminopeptidase, EC 3.4.11.2
   H2O + ala-L-Thr-L ⇌ L-Alanine + L-Threonine  (cytosol)
   Genes: peg.489 or peg.992

119. aminopeptidase, EC 3.4.13.18
   H2O + L-alanylglycine ⇌ Glycine + L-Alanine  (cytosol)
   Genes: peg.489 or peg.992

120. Gly-Try aminopeptidase, EC 3.4.11.2
   H2O + Gly-Tyr ⇌ Glycine + L-Tyrosine  (cytosol)
   Genes: peg.489 or peg.992

121. Gly-Phe aminopeptidase, EC 3.4.11.2
   H2O + Gly-Phe ⇌ Glycine + L-Phenylalanine  (cytosol)
   Genes: peg.489 or peg.992

122. aminopeptidase, EC 3.4.11.2
   H2O + gly-asp-L ⇌ Glycine + L-Aspartate  (cytosol)
   Genes: peg.489 or peg.992

123. membrane alanyl aminopeptidase, EC 3.4.11.2
   H2O + Cys-Gly ⇌ Glycine + L-Cysteine  (cytosol)
   Genes: peg.489 or peg.992

124. aminopeptidase, EC 3.4.13.18
   H2O + Gly-Gln ⇌ Glycine + L-Glutamine  (cytosol)
   Genes: peg.489 or peg.992

125. Gly-Leu aminopeptidase, EC 3.4.11.2
   H2O + Gly-Leu ⇌ Glycine + L-Leucine  (cytosol)
   Genes: peg.489 or peg.992

126. aminopeptidase, EC 3.4.11.2
   H2O + gly-asn-L ⇌ Glycine + L-Asparagine  (cytosol)
   Genes: peg.489 or peg.992

127. aminopeptidase, EC 3.4.11.2
   H2O + Gly-Met ⇌ Glycine + L-Methionine  (cytosol)
   Genes: peg.489 or peg.992

128. Gly-Cys aminopeptidase, EC 3.4.11.2
   H2O + Gly-Cys ⇌ Glycine + L-Cysteine  (cytosol)
   Genes: peg.489 or peg.992

129. thiazole phosphate synthesis
   ATP + L-Tyrosine + L-Cysteine + 1-deoxy-D-xylulose5-phosphate → H2O + CO2 + PPi + AMP + L-Alanine + 4-Methyl-5--2-phosphoethyl-thiazole + 4-Hydroxy-benzylalcohol  (cytosol)
   Genes: peg.468

130. aminopeptidase, EC 3.4.11.2
   H2O + ala-L-asp-L ⇌ L-Alanine + L-Aspartate  (cytosol)
   Genes: peg.489 or peg.992

131. aminopeptidase, EC 3.4.11.2
   H2O + Ala-Leu ⇌ L-Alanine + L-Leucine  (cytosol)
   Genes: peg.489 or peg.992

132. UDP-N-acetylmuramate:L-alanine ligase (ADP-forming), EC 6.3.2.8
   ATP + L-Alanine + UDP-MurNAc → ADP + Phosphate + H+ + UDP-N-acetylmuramoyl-L-alanine  (cytosol)
   Genes: peg.1201

133. UDP-N-acetylmuramoyl-L-alanine:D-glutamate ligase(ADP-forming), EC 6.3.2.9
   ATP + D-Glutamate + UDP-N-acetylmuramoyl-L-alanine → ADP + Phosphate + H+ + UDP-N-acetylmuramoyl-L-alanyl-D-glutamate  (cytosol)
   Genes: peg.969

134. aminopeptidase, EC 3.4.11.2
   H2O + Ala-His ⇌ L-Alanine + L-Histidine  (cytosol)
   Genes: peg.489 or peg.992

135. L-Aspartate ammonia-lyase, EC 3.5.1.38
   L-Aspartate ⇌ NH3 + Fumarate  (cytosol)
   Genes: GAP FILLING

136. N6-(1,2-Dicarboxyethyl)AMP AMP-lyase, EC 4.3.2.2
   Adenylosuccinate ⇌ AMP + Fumarate  (cytosol)
   Genes: GAP FILLING

137. IMP:L-aspartate ligase (GDP-forming), EC 6.3.4.4
   GTP + L-Aspartate + IMP → Phosphate + GDP + 2 H+ + Adenylosuccinate  (cytosol)
   Genes: GAP FILLING

138. rxn05144
   L-Glutamine + Glyceraldehyde3-phosphate + D-Ribulose5-phosphate → 3 H2O + Phosphate + Pyridoxal phosphate + L-Glutamate + 2 H+  (cytosol)
   Genes: GAP FILLING

139. Dipeptide transport via ABC system (met-ala), EC 3.A.1.5.-
   H2O [cytosol] + ATP [cytosol] + met-L-ala-L [extracellular] → ADP [cytosol] + Phosphate [cytosol] + H+ [cytosol] + met-L-ala-L [cytosol]
   Genes: (peg.1130 and peg.1131) or peg.1558 or peg.1616 or (peg.712 and peg.713 and peg.714 and peg.716 and peg.717 and peg.718 and peg.719)

140. Dipeptide transport via ABC system (gly-asp), EC 3.6.3.23
   H2O [cytosol] + ATP [cytosol] + gly-asp-L [extracellular] → ADP [cytosol] + Phosphate [cytosol] + H+ [cytosol] + gly-asp-L [cytosol]
   Genes: (peg.1130 and peg.1131) or peg.1558 or peg.1616 or (peg.712 and peg.713 and peg.714 and peg.716 and peg.717 and peg.718 and peg.719)

141. 1-octadecanoyl-sn-glycerol 3-phosphate O-acyltransferase (n-C18:0), EC 2.3.1.51
   Octadecanoyl-ACP + 1-octadecanoyl-sn-glycerol 3-phosphate → ACP + 1,2-dioctadecanoyl-sn-glycerol 3-phosphate  (cytosol)
   Genes: peg.421

142. CDP-diacylglycerol synthetase (n-C18:0), EC 2.7.7.41
   CTP + 1,2-dioctadecanoyl-sn-glycerol 3-phosphate ⇌ PPi + CDP-1,2-dioctadecanoylglycerol  (cytosol)
   Genes: peg.1346 or peg.378 or peg.503

143. Phosphatidylserine syntase (n-C18:0), EC 2.7.8.8
   L-Serine + CDP-1,2-dioctadecanoylglycerol → CMP + H+ + phosphatidylserine dioctadecanoyl  (cytosol)
   Genes: peg.633

144. Phosphatidylglycerol synthase (n-C18:0), EC 2.7.8.5
   Glycerol-3-phosphate + CDP-1,2-dioctadecanoylglycerol ⇌ CMP + Phosphatidylglycerophosphate dioctadecanoyl  (cytosol)
   Genes: peg.1105

145. isohexadecanoyl-1-acylglycerol-3-phosphate O-acyltransferase, EC 2.3.1.51
   fa6coa + 1-isohexadecanoyl-sn-glycerol 3-phosphate → CoA + 1,2-diisohexadecanoyl-sn-glycerol 3-phosphate  (cytosol)
   Genes: peg.421

146. isohexadecanoyl-phosphatidate cytidylyltransferase, EC 2.7.7.41
   CTP + 1,2-diisohexadecanoyl-sn-glycerol 3-phosphate ⇌ PPi + CDP-1,2-diisohexadecanoylglycerol  (cytosol)
   Genes: peg.1346 or peg.378 or peg.503

147. isohexadecanoyl-CDPdiacylglycerol-serine O-phosphatidyltransferase, EC 2.7.8.8
   L-Serine + CDP-1,2-diisohexadecanoylglycerol → CMP + H+ + Diisohexadecanoylphosphatidylserine  (cytosol)
   Genes: peg.633

148. isohexadecanoyl-CDPdiacylglycerol:sn-glycerol-3-phosphate 3-phosphatidyltransferase, EC 2.7.8.5
   Glycerol-3-phosphate + CDP-1,2-diisohexadecanoylglycerol ⇌ CMP + Diisohexadecanoylphosphatidylglycerophosphate  (cytosol)
   Genes: peg.1105

149. Dipeptide transport via ABC system (ala-asp), EC 3.6.3.23, 3.A.1.5.-
   H2O [cytosol] + ATP [cytosol] + ala-L-asp-L [extracellular] → ADP [cytosol] + Phosphate [cytosol] + H+ [cytosol] + ala-L-asp-L [cytosol]
   Genes: (peg.1130 and peg.1131) or peg.1558 or peg.1616 or (peg.712 and peg.713 and peg.714 and peg.716 and peg.717 and peg.718 and peg.719)

150. Dipeptide transport via ABC system (ala-leu), EC 3.6.3.23, 3.A.1.5.-
   H2O [cytosol] + ATP [cytosol] + Ala-Leu [extracellular] → ADP [cytosol] + Phosphate [cytosol] + H+ [cytosol] + Ala-Leu [cytosol]
   Genes: (peg.1130 and peg.1131) or peg.1558 or peg.1616 or (peg.712 and peg.713 and peg.714 and peg.716 and peg.717 and peg.718 and peg.719)

151. palmitoyl-1-acylglycerol-3-phosphate O-acyltransferase, EC 2.3.1.51
   Palmitoyl-CoA + 1-hexadecanoyl-sn-glycerol 3-phosphate → CoA + 1,2-dihexadecanoyl-sn-glycerol 3-phosphate  (cytosol)
   Genes: peg.421

152. CDP-diacylglycerol synthetase (n-C16:0), EC 2.7.7.41
   CTP + 1,2-dihexadecanoyl-sn-glycerol 3-phosphate ⇌ PPi + CDP-1,2-dihexadecanoylglycerol  (cytosol)
   Genes: peg.1346 or peg.378 or peg.503

153. Phosphatidylglycerol synthase (n-C16:0), EC 2.7.8.5
   Glycerol-3-phosphate + CDP-1,2-dihexadecanoylglycerol ⇌ CMP + Phosphatidylglycerophosphate dihexadecanoyl  (cytosol)
   Genes: peg.1105

154. Phosphatidylserine syntase (n-C16:0), EC 2.7.8.8
   L-Serine + CDP-1,2-dihexadecanoylglycerol → CMP + H+ + phosphatidylserine dihexadecanoyl  (cytosol)
   Genes: peg.633

155. Deoxyribose transport via ABC system, EC 3.6.3.17
   H2O [cytosol] + ATP [cytosol] + Thyminose [extracellular] → ADP [cytosol] + Phosphate [cytosol] + H+ [cytosol] + Thyminose [cytosol]
   Genes: peg.1062 and peg.1063

156. Betaine-ABC transport, EC 3.A.1.12.-
   H2O [cytosol] + ATP [cytosol] + BET [extracellular] → ADP [cytosol] + Phosphate [cytosol] + H+ [cytosol] + BET [cytosol]
   Genes: peg.528 and peg.529 and peg.530

157. ATP:GTP 3'-pyrophosphotransferase, EC 2.7.6.5
   ATP + GTP ⇌ AMP + Guanosine 5'-triphosphate,3'-diphosphate  (cytosol)
   Genes: peg.582

158. Gly-Cys ABC transporters, EC 3.A.1.5.-
   H2O [cytosol] + ATP [cytosol] + Gly-Cys [extracellular] → ADP [cytosol] + Phosphate [cytosol] + Gly-Cys [cytosol]
   Genes: (peg.1130 and peg.1131) or peg.1558 or peg.1616 or (peg.712 and peg.713 and peg.714 and peg.716 and peg.717 and peg.718 and peg.719)

159. L-lactate reversible transport via proton symport
   H+ [extracellular] + L-Lactate [extracellular] ⇌ H+ [cytosol] + L-Lactate [cytosol]
   Genes: peg.988

160. potassium transport out via proton antiport, EC 2.A.37.-.-
   H+ [extracellular] + K+ [cytosol] ⇌ H+ [cytosol] + K+ [extracellular]
   Genes: peg.1108 and peg.1109

161. Hypoxanthine ion-coupled transport
   H+ [extracellular] + HYXN [extracellular] ⇌ H+ [cytosol] + HYXN [cytosol]
   Genes: peg.1622 or peg.1623

162. IMP:pyrophosphate phosphoribosyltransferase, EC 2.4.2.8
   PRPP + HYXN → PPi + IMP  (cytosol)
   Genes: GAP FILLING

163. NADH dehydrogenase (demethylmenaquinone-8 & 0 protons), EC 1.6.5.3
   NADH + H+ + 2-Demethylmenaquinone 8 → NAD + 2-Demethylmenaquinol 8  (cytosol)
   Genes: peg.1112

164. Dipeptide transport via ABC system (ala-gly), EC 3.6.3.23, 3.A.1.5.-
   H2O [cytosol] + ATP [cytosol] + L-alanylglycine [extracellular] → ADP [cytosol] + Phosphate [cytosol] + H+ [cytosol] + L-alanylglycine [cytosol]
   Genes: (peg.1130 and peg.1131) or peg.1558 or peg.1616 or (peg.712 and peg.713 and peg.714 and peg.716 and peg.717 and peg.718 and peg.719)

165. Dipeptide transport via ABC system (cgly), EC 3.6.3.23, 3.A.1.5.-
   H2O [cytosol] + ATP [cytosol] + Cys-Gly [extracellular] → ADP [cytosol] + Phosphate [cytosol] + H+ [cytosol] + Cys-Gly [cytosol]
   Genes: (peg.1130 and peg.1131) or peg.1558 or peg.1616 or (peg.712 and peg.713 and peg.714 and peg.716 and peg.717 and peg.718 and peg.719)

166. L-Proline-ABC transport, EC 3.6.3.22
   H2O [cytosol] + ATP [cytosol] + L-Proline [extracellular] → ADP [cytosol] + Phosphate [cytosol] + H+ [cytosol] + L-Proline [cytosol]
   Genes: peg.528 and peg.529 and peg.530

167. Gly-Phe ABC transporters, EC 3.A.1.5.-
   H2O [cytosol] + ATP [cytosol] + Gly-Phe [extracellular] → ADP [cytosol] + Phosphate [cytosol] + Gly-Phe [cytosol]
   Genes: (peg.1130 and peg.1131) or peg.1558 or peg.1616 or (peg.712 and peg.713 and peg.714 and peg.716 and peg.717 and peg.718 and peg.719)

168. glycerol-3-phosphate dehydrogenase (menaquinone-8), EC 1.1.99.5
   Glycerol-3-phosphate + Menaquinone 8 → Glycerone-phosphate + Menaquinol 8  (cytosol)
   Genes: peg.627

169. isoheptadecanoyl-1-acylglycerol-3-phosphate O-acyltransferase, EC 2.3.1.51
   fa11coa + 1-isoheptadecanoyl-sn-glycerol 3-phosphate → CoA + 1,2-diisoheptadecanoyl-sn-glycerol 3-phosphate  (cytosol)
   Genes: peg.421

170. isoheptadecanoyl-phosphatidate cytidylyltransferase, EC 2.7.7.41
   CTP + 1,2-diisoheptadecanoyl-sn-glycerol 3-phosphate ⇌ PPi + CDP-1,2-diisoheptadecanoylglycerol  (cytosol)
   Genes: peg.1346 or peg.378 or peg.503

171. isoheptadecanoyl-CDPdiacylglycerol-serine O-phosphatidyltransferase, EC 2.7.8.8
   L-Serine + CDP-1,2-diisoheptadecanoylglycerol → CMP + H+ + Diisoheptadecanoylphosphatidylserine  (cytosol)
   Genes: peg.633

172. isoheptadecanoyl-CDPdiacylglycerol:sn-glycerol-3-phosphate 3-phosphatidyltransferase, EC 2.7.8.5
   Glycerol-3-phosphate + CDP-1,2-diisoheptadecanoylglycerol ⇌ CMP + Diisoheptadecanoylphosphatidylglycerophosphate  (cytosol)
   Genes: peg.1105

173. ATP:nucleoside-diphosphate phosphatransferase, EC 2.7.4.6
   ATP + dGDP ⇌ ADP + dGTP  (cytosol)
   Genes: peg.847

174. DNA synthesis
   0.884 dATP + 0.6692 dGTP + 0.6684 dCTP + 0.8807 TTP ⇌ 3.1023 PPi + DNA  (cytosol)
   Genes: peg.1094 and peg.1212 and peg.398 and peg.419 and peg.420 and peg.498 and peg.728 and peg.819 and peg.820 and peg.821 and peg.822 and peg.845 and peg.936 and peg.963

175. glycerol transport in/out via diffusion reversible
   Glycerol [cytosol] ⇌ Glycerol [extracellular]
   Genes: peg.624

176. anteisopentadecanoyl-1-acylglycerol-3-phosphate O-acyltransferase, EC 2.3.1.51
   fa4coa + 1-anteisopentadecanoyl-sn-glycerol 3-phosphate → CoA + 1,2-dianteisopentadecanoyl-sn-glycerol 3-phosphate  (cytosol)
   Genes: peg.421

177. anteisopentadecanoyl-phosphatidate cytidylyltransferase, EC 2.7.7.41
   CTP + 1,2-dianteisopentadecanoyl-sn-glycerol 3-phosphate ⇌ PPi + CDP-1,2-dianteisopentadecanoylglycerol  (cytosol)
   Genes: peg.1346 or peg.378 or peg.503

178. anteisopentadecanoyl-CDPdiacylglycerol-serine O-phosphatidyltransferase, EC 2.7.8.8
   L-Serine + CDP-1,2-dianteisopentadecanoylglycerol → CMP + H+ + Dianteisopentadecanoylphosphatidylserine  (cytosol)
   Genes: peg.633